GLY transport in Acinetobacter baumannii strain 470.1763
Subsystem of iCN718 strain model 470.1763, a genome-scale metabolic model of Acinetobacter baumannii strain 470.1763. It holds 3 reactions.

- ATP C10H12N5O13P3 [cytosol] + Glycine [extracellular space] + H2O [cytosol] => ADP C10H12N5O10P2 [cytosol] + Glycine [cytosol] + H+ [cytosol] + Phosphate [cytosol]. Glycine transport via ABC system, no gene assigned.
- Glycine [extracellular space] + H+ [extracellular space] => Glycine [cytosol] + H+ [cytosol]. Glycine reversible transport via proton symport, no gene assigned.
- Glycine [extracellular space] + Sodium [extracellular space] => Glycine [cytosol] + Sodium [cytosol]. Glycine transport via sodium symport, no gene assigned.